De Novo Triacylglycerol Biosynthesis TG(16:0/20:0/16:0) (SMP0017692, PW018567)

Organism: Homo sapiens
Category: Metabolic

Description:
A triglyceride (TG, triacylglycerol, TAG, or triacylglyceride) is an ester derived from glycerol and three fatty acids. Triglycerides are the main constituents of body fat in humans and other animals, as well as vegetable fat. They are also present in the blood to enable the bidirectional transference of adipose fat and blood glucose from the liver, and are a major component of human skin oils. (Wikipedia) De novo biosynthesis of triglycerides is also known as the phosphatidic acid pathway, and it is mainly associated with the liver and adipose tissue. All membrane-localized enzymes are coloured dark green in the image. First, dihydroxyacetone phosphate (or glycerone phosphate) from glycolysis is used by the cytosolic enzyme glycerol-3-phosphate dehydrogenase [NAD(+)] to synthesize sn-glycerol 3-phosphate. Second, the mitochondrial outer membrane enzyme glycerol-3-phosphate acyltransferase esterifies an acyl-group to the sn-1 position of sn-glycerol 3-phosphate to form 1-acyl-sn-glycerol 3-phosphate (lysophosphatidic acid or LPA). The next three steps are localized to the endoplasmic reticulum membrane. The enzyme 1-acyl-sn-glycerol-3-phosphate acyltransferase converts LPA into phosphatidic acid (1,2-diacyl-sn-glycerol 3-phosphate) by esterifying an acyl-group to the sn-2 position of the glycerol backbone. Next, magnesium-dependent phosphatidate phosphatase catalyzes the conversion of phosphatidic acid into diacylglycerol. Last, the enzyme diacylglycerol O-acyltransferase synthesizes triacylglycerol from diacylglycerol and a fatty acyl-CoA.

Reactions and transport:
1. NADH + Dihydroxyacetone phosphate + Hydrogen Ion => NAD + Glycerol 3-phosphate; catalysed by Glycerol-3-phosphate dehydrogenase [NAD(+)], cytoplasmic (GPD1)
2. Palmityl-CoA + Glycerol 3-phosphate => Coenzyme A + LPA(16:0/0:0); catalysed by Glycerol-3-phosphate acyltransferase 1, mitochondrial (GPAM)
3. Eicosanoyl-CoA + LPA(16:0/0:0) => Coenzyme A + PA(16:0/20:0); catalysed by 1-acyl-sn-glycerol-3-phosphate acyltransferase alpha (AGPAT1)
4. Water + PA(16:0/20:0) => DG(16:0/20:0/0:0) + Phosphate; catalysed by Phosphatidate phosphatase LPIN1 (LPIN1)
5. DG(16:0/20:0/0:0) + Palmityl-CoA => Coenzyme A + TG(16:0/20:0/16:0); catalysed by Diacylglycerol O-acyltransferase 1 (DGAT1)

Linked pathways:
Glycolysis via Dihydroxyacetone phosphate

Proteins:
Glycerol-3-phosphate acyltransferase 1, mitochondrial (GPAM, Q9HCL2); Glycerol-3-phosphate dehydrogenase [NAD(+)], cytoplasmic (GPD1, P21695); 1-acyl-sn-glycerol-3-phosphate acyltransferase alpha (AGPAT1, Q99943); Diacylglycerol O-acyltransferase 1 (DGAT1, O75907); Phosphatidate phosphatase LPIN1 (LPIN1, Q14693)

Metabolites:
Coenzyme A; DG(16:0/20:0/0:0); Dihydroxyacetone phosphate; Eicosanoyl-CoA; Glycerol 3-phosphate; Hydrogen Ion; LPA(16:0/0:0); NAD; NADH; PA(16:0/20:0); Palmityl-CoA; Phosphate; TG(16:0/20:0/16:0); Water

References:
PMID 18238778, PMID 21873652, PMID 16214399, PMID 8944226, PMID 24549054, PMID 7772607, PMID 14702039, PMID 17974005